AGORA2 Enterococcus faecium UAA716: Pyruvate metabolism
Organism: Enterococcus faecium UAA716
18 reactions and 20 genes.

1. acetaldehyde dehydrogenase (acetylating), EC 1.2.1.10
   Acetaldehyde + Coenzyme A + Nicotinamide adenine dinucleotide <=> Acetyl-CoA + proton + Nicotinamide adenine dinucleotide - reduced  (cytosol)
   Genes: SK1_RS04415

2. Acetyl-CoA:carbon-dioxide ligase (ADP-forming), EC 6.4.1.2
   Acetyl-CoA + Carboxybiotin-carboxyl-carrier protein => Holocarboxylase (biotin covalent bound to Lys residue of apoC) + Malonyl-CoA  (cytosol)
   Genes: SK1_RS13895 and SK1_RS13900

3. Pyruvate-flavodoxin oxidoreductase (EC 1.2.7.-), EC 1.2.7.1
   Acetyl-CoA + Carbon dioxide + Reduced ferredoxin <=> Coenzyme A + Oxidized ferredoxin + proton + Pyruvate  (cytosol)
   Genes: SK1_RS10810

4. D-Lactate Dehydrogenase, EC 1.1.1.28
   D-lactate + Nicotinamide adenine dinucleotide <=> proton + Nicotinamide adenine dinucleotide - reduced + Pyruvate  (cytosol)
   Genes: SK1_RS12975 or SK1_RS09380

5. pyruvate formate lyase, EC 2.3.1.54
   Coenzyme A + Pyruvate => Acetyl-CoA + Formate  (cytosol)
   Genes: SK1_RS13145 or SK1_RS13140

6. phosphotransacetylase, EC 2.3.1.8
   Acetyl-CoA + hydrogenphosphate <=> Acetyl phosphate + Coenzyme A  (cytosol)
   Genes: SK1_RS06765

7. acetate kinase, EC 2.7.2.1
   Acetate + ATP <=> Acetyl phosphate + ADP  (cytosol)
   Genes: SK1_RS16250

8. pyruvate oxidase, EC 1.2.3.3
   proton + O2 + hydrogenphosphate + Pyruvate => Acetyl phosphate + Carbon dioxide + Hydrogen peroxide  (cytosol)
   Genes: SK1_RS03545

9. alcohol dehydrogenase (glycerol), EC 1.1.1.1
   D-Glyceraldehyde + proton + Nicotinamide adenine dinucleotide - reduced <=> Glycerol + Nicotinamide adenine dinucleotide  (cytosol)
   Genes: SK1_RS17300 or SK1_RS04415

10. Dihydroxyacetone phosphotransferase, EC 2.7.1.121
   glycerone + Phosphoenolpyruvate => Dihydroxyacetone phosphate + Pyruvate  (cytosol)
   Genes: SK1_RS05265 or SK1_RS05265 or SK1_RS05275 or SK1_RS05270

11. Methylglyoxal Synthase, EC 4.2.3.3
   Dihydroxyacetone phosphate => methylglyoxal + hydrogenphosphate  (cytosol)
   Genes: SK1_RS15265

12. Lactoylglutathione Lyase, EC 4.4.1.5
   Reduced glutathione + methylglyoxal => (R)-S-lactoylglutathionate(1-)  (cytosol)
   Genes: SK1_RS06375

13. Hydroxyacylglutathione Hydrolase, EC 3.1.2.6
   Water + (R)-S-lactoylglutathionate(1-) => Reduced glutathione + proton + D-lactate  (cytosol)
   Genes: SK1_RS12625

14. D-Lactate dehydrogenase irreversible, EC 1.1.2.4, 1.1.2.5
   2 Ferricytochrome c + D-lactate => 2 Ferrocytochrome C + 2 proton + Pyruvate  (cytosol)
   Genes: SK1_RS12975 or SK1_RS09380

15. D-lactate dehydrogenase, EC 1.1.2.4
   D-lactate + Ubiquinone-8 => Pyruvate + Ubiquinol-8  (cytosol)
   Genes: SK1_RS09380 or SK1_RS12975

16. L-Lactate dehydrogenase, irreversible
   2 Ferricytochrome c + L-lactate => 2 Ferrocytochrome C + 2 proton + Pyruvate  (cytosol)
   Genes: SK1_RS12025 or SK1_RS08510

17. L-Lactate dehydrogenase (ubiquinone), EC 1.1.2.3
   L-lactate + Ubiquinone-8 => Pyruvate + Ubiquinol-8  (cytosol)
   Genes: SK1_RS08510 or SK1_RS12025

18. L-Lactate dehydrogenase (menaquinone), EC 1.1.2.3
   L-lactate + Menaquinone 8 => Menaquinol 8 + Pyruvate  (cytosol)
   Genes: SK1_RS12025 or SK1_RS08510